model1 (rafaefarrukh/BSc_Thesis): Lysine metabolism
Organism: an organism or community that the file does not name
5 reactions and 1 gene.
The model file names no subsystems; reactions are grouped by the subsystem or pathway that their identifiers have in BiGG, VMH, KEGG or MetaCyc, so a group may be only a fragment of its pathway.

- 1,5-Diaminopentane + 2-Oxoglutarate => L-Glutamate + H2O + H+ + Piperideine in the cytosol. Cadaverine aminotranferase, no gene assigned.
- 5-Aminopentanoate + 2-Oxoglutarate <=> L-Glutamate + 5-Oxopentanoate in the cytosol. 5-aminopentanoate:2-oxoglutarate aminotransferase (EC 2.6.1.48), no gene assigned.
- H2O + NAD+ + 5-Oxopentanoate <=> Glutarate + 2 H+ + NADH in the cytosol. Glutarate-semialdehyde:NAD+ oxidoreductase (EC 1.2.1.20), encoded by MPDKNC_01394.
- 2-Oxoglutarate + Glutarate + O2 => (S)-2-Hydroxyglutarate + CO2 + Succinate in the cytosol. Glutarate hydroxylase, no gene assigned.
- 2 H2O + NAD+ + Piperideine => 5-Aminopentanoate + H+ + NADH in the cytosol. Piperideine dehydrogenase (EC 1.5.1), no gene assigned.